Metabolic pathways - Polyangium aurulentum (part 2 of 8)
KEGG pathway pauu01100
Organism: Polyangium aurulentum (Prokaryotes > Bacteria > Myxococcota > Polyangium)
Derived from the reference map by orthology, which does not show that the pathway is active here.

UDP-MurNAc biosynthesis, Fru-6P => UDP-MurNAc (module M00995, complete in this genome)
(5) UDP-N-acetyl-alpha-D-glucosamine <=> UDP-N-acetyl-3-(1-carboxyvinyl)-D-glucosamine. Phosphoenolpyruvate + UDP-N-acetyl-alpha-D-glucosamine <=> UDP-N-acetyl-3-(1-carboxyvinyl)-D-glucosamine + Orthophosphate (R00660, EC 2.5.1.7). Catalysed by UDP-N-acetylglucosamine 1-carboxyvinyltransferase: murA (E8A73_020320).
(6) UDP-N-acetyl-3-(1-carboxyvinyl)-D-glucosamine <=> UDP-N-acetylmuramate. UDP-N-acetylmuramate + NAD+ <=> UDP-N-acetyl-3-(1-carboxyvinyl)-D-glucosamine + NADH + H+ (R03191, EC 1.3.1.98). Catalysed by UDP-N-acetylmuramate dehydrogenase: E8A73_010540. Alternatively: UDP-N-acetylmuramate + NADP+ <=> UDP-N-acetyl-3-(1-carboxyvinyl)-D-glucosamine + NADPH + H+ (R03192, EC 1.3.1.98). Catalysed by UDP-N-acetylmuramate dehydrogenase: E8A73_010540.

Tryptophan biosynthesis, chorismate => tryptophan (module M00023, complete in this genome)
(1) Chorismate <=> Anthranilate. Chorismate + Ammonia <=> Anthranilate + Pyruvate + H2O (R00985, EC 4.1.3.27). Catalysed by anthranilate synthase component I: E8A73_015220, E8A73_034705; anthranilate synthase component II: E8A73_026255. Alternatively: Chorismate + L-Glutamine <=> Anthranilate + Pyruvate + L-Glutamate (R00986, EC 4.1.3.27). Catalysed by anthranilate synthase component I: E8A73_015220, E8A73_034705; anthranilate synthase component II: E8A73_026255.
(2) Anthranilate <=> N-(5-Phospho-D-ribosyl)anthranilate. N-(5-Phospho-D-ribosyl)anthranilate + Diphosphate <=> Anthranilate + 5-Phospho-alpha-D-ribose 1-diphosphate (R01073, EC 2.4.2.18). Catalysed by anthranilate phosphoribosyltransferase: trpD (E8A73_026250), E8A73_042170.
(3) N-(5-Phospho-D-ribosyl)anthranilate <=> 1-(2-Carboxyphenylamino)-1-deoxy-D-ribulose 5-phosphate (R03509, EC 5.3.1.24). Catalysed by phosphoribosylanthranilate isomerase: E8A73_028115, E8A73_033010.
(4) 1-(2-Carboxyphenylamino)-1-deoxy-D-ribulose 5-phosphate <=> Indoleglycerol phosphate. 1-(2-Carboxyphenylamino)-1-deoxy-D-ribulose 5-phosphate <=> Indoleglycerol phosphate + CO2 + H2O (R03508, EC 4.1.1.48). Catalysed by indole-3-glycerol phosphate synthase: E8A73_026245.
(5) Indoleglycerol phosphate <=> L-Tryptophan. L-Serine + Indoleglycerol phosphate <=> L-Tryptophan + D-Glyceraldehyde 3-phosphate + H2O (R02722, EC 4.2.1.20). Catalysed by tryptophan synthase alpha chain: trpA (E8A73_028140); tryptophan synthase beta chain: trpB (E8A73_028135).

Pyrimidine degradation, uracil => beta-alanine, thymine => 3-aminoisobutanoate (module M00046, complete in this genome)
(1) Uracil <=> 5,6-Dihydrouracil. 5,6-Dihydrouracil + NAD+ <=> Uracil + NADH + H+ (R00977, EC 1.3.1.1). Catalysed by dihydropyrimidine dehydrogenase (NAD+) subunit PreT: E8A73_007085; dihydropyrimidine dehydrogenase (NAD+) subunit PreA: preA (E8A73_007090).
(2) 5,6-Dihydrouracil <=> 3-Ureidopropionate. 5,6-Dihydrouracil + H2O <=> 3-Ureidopropionate (R02269, EC 3.5.2.2). Catalysed by dihydropyrimidinase: hydA (E8A73_007080).
(3) 3-Ureidopropionate <=> beta-Alanine. 3-Ureidopropionate + H2O <=> beta-Alanine + CO2 + Ammonia (R00905, EC 3.5.1.6). Catalysed by beta-ureidopropionase: E8A73_007075.
(4) New starting compound: Thymine <=> (R)-5,6-Dihydrothymine. (R)-5,6-Dihydrothymine + NAD+ <=> Thymine + NADH + H+ (R11026, EC 1.3.1.1). Catalysed by dihydropyrimidine dehydrogenase (NAD+) subunit PreT: E8A73_007085; dihydropyrimidine dehydrogenase (NAD+) subunit PreA: preA.
(5) (R)-5,6-Dihydrothymine <=> (R)-3-Ureidoisobutyrate. (R)-5,6-Dihydrothymine + H2O <=> (R)-3-Ureidoisobutyrate (R03055, EC 3.5.2.2). Catalysed by dihydropyrimidinase: hydA.
(6) (R)-3-Ureidoisobutyrate <=> (R)-3-Amino-2-methylpropanoate. (R)-3-Ureidoisobutyrate + H2O <=> (R)-3-Amino-2-methylpropanoate + CO2 + Ammonia (R04666, EC 3.5.1.6). Catalysed by beta-ureidopropionase: E8A73_007075.

Glyoxylate cycle (module M00012, complete in this genome)
(1) Acetyl-CoA + Oxaloacetate <=> Citrate. Reaction R00351 (E8A73_011370, E8A73_041800, E8A73_041805), as in step 1 of module M00010.
(2) Citrate <=> cis-Aconitate. Reaction R01325 (acnA), as in step 2 of module M00010.
(3) cis-Aconitate <=> Isocitrate. Reaction R01900 (acnA), as in step 2 of module M00010.
(4) Isocitrate <=> Glyoxylate. Isocitrate <=> Succinate + Glyoxylate (R00479, EC 4.1.3.1). Catalysed by isocitrate/methylisocitrate lyase: aceA (E8A73_030440).
(5) Acetyl-CoA + Glyoxylate <=> (S)-Malate. (S)-Malate + CoA <=> Acetyl-CoA + H2O + Glyoxylate (R00472, EC 2.3.3.9). Catalysed by malate synthase: aceB (E8A73_030445).
(6) (S)-Malate <=> Oxaloacetate. (S)-Malate + NAD+ <=> Oxaloacetate + NADH + H+ (R00342, EC 1.1.1.37). Catalysed by malate dehydrogenase: mdh (E8A73_025745).

Threonine biosynthesis, aspartate => homoserine => threonine (module M00018, complete in this genome)
(1) L-Aspartate <=> 4-Phospho-L-aspartate. Reaction R00480 (E8A73_023625, E8A73_031320, thrA), as in step 1 of module M00016.
(2) 4-Phospho-L-aspartate <=> L-Aspartate 4-semialdehyde. Reaction R02291 (E8A73_043005), as in step 2 of module M00016.
(3) L-Aspartate 4-semialdehyde <=> L-Homoserine. L-Homoserine + NAD+ <=> L-Aspartate 4-semialdehyde + NADH + H+ (R01773, EC 1.1.1.3). Catalysed by bifunctional aspartokinase / homoserine dehydrogenase 1: thrA. Alternatively: L-Homoserine + NADP+ <=> L-Aspartate 4-semialdehyde + NADPH + H+ (R01775, EC 1.1.1.3). Catalysed by bifunctional aspartokinase / homoserine dehydrogenase 1: thrA.
(4) L-Homoserine <=> O-Phospho-L-homoserine. ATP + L-Homoserine <=> ADP + O-Phospho-L-homoserine (R01771, EC 2.7.1.39). Catalysed by homoserine kinase type II: E8A73_019325.
(5) O-Phospho-L-homoserine <=> L-Threonine. O-Phospho-L-homoserine + H2O <=> L-Threonine + Orthophosphate (R01466, EC 4.2.3.1). Catalysed by threonine synthase: thrC (E8A73_032365).

Lycopene biosynthesis, geranylgeranyl-PP => lycopene (module M00097, complete in this genome)
(1) Geranylgeranyl diphosphate <=> Prephytoene diphosphate. 2 Geranylgeranyl diphosphate <=> Diphosphate + Prephytoene diphosphate (R02065, EC 2.5.1.32). Catalysed by 15-cis-phytoene synthase: E8A73_015985.
(2) Prephytoene diphosphate <=> 15-cis-Phytoene. Prephytoene diphosphate <=> Diphosphate + 15-cis-Phytoene (R04218, EC 2.5.1.32). Catalysed by 15-cis-phytoene synthase: E8A73_015985.
(3) 15-cis-Phytoene <=> 15,9'-dicis-Phytofluene. Reaction R09653. No gene is listed for this step.
(4) 15,9'-dicis-Phytofluene <=> 9,15,9'-tricis-zeta-Carotene. Reaction R09654. No gene is listed for this step.
(5) 9,15,9'-tricis-zeta-Carotene <=> 9,9'-dicis-zeta-Carotene. Reaction R09655. No gene is listed for this step.
(6) 9,9'-dicis-zeta-Carotene <=> 7,9,9'-tricis-Neurosporene. Reaction R09656. No gene is listed for this step.
(7) 7,9,9'-tricis-Neurosporene <=> 7,9,7',9'-tetracis-Lycopene. Reaction R09658. No gene is listed for this step.
(8) 7,9,7',9'-tetracis-Lycopene <=> Lycopene. Reaction R07512. No gene is listed for this step.
(9) From the product of step 2: 15-cis-Phytoene <=> all-trans-Phytofluene. 15-cis-Phytoene + Acceptor <=> all-trans-Phytofluene + Reduced acceptor (R09692, EC 1.3.99.28, 1.3.99.29, 1.3.99.31). Catalysed by phytoene desaturase: E8A73_015990.
(10) all-trans-Phytofluene <=> all-trans-zeta-Carotene. all-trans-Phytofluene + Acceptor <=> all-trans-zeta-Carotene + Reduced acceptor (R04787, EC 1.3.99.28, 1.3.99.29, 1.3.99.31). Catalysed by phytoene desaturase: E8A73_015990.
(11) all-trans-zeta-Carotene <=> all-trans-Neurosporene. all-trans-zeta-Carotene + Reduced acceptor + Oxygen <=> all-trans-Neurosporene + 2 H2O + Acceptor (R04798, EC 1.3.99.26, 1.3.99.28, 1.3.99.31). Catalysed by phytoene desaturase: E8A73_015990.
(12) all-trans-Neurosporene <=> Lycopene. all-trans-Neurosporene + Reduced acceptor + Oxygen <=> Lycopene + Acceptor + 2 H2O (R04800, EC 1.3.99.26, 1.3.99.31). Catalysed by phytoene desaturase: E8A73_015990.

Trehalose biosynthesis, D-glucose-1P => trehalose (module M00565, complete in this genome)
(1) D-Glucose 1-phosphate <=> ADP-glucose. ATP + D-Glucose 1-phosphate <=> Diphosphate + ADP-glucose (R00948, EC 2.7.7.27). Catalysed by glucose-1-phosphate adenylyltransferase: glgC (E8A73_007120).
(2) ADP-glucose <=> Amylose. ADP-glucose + Amylose <=> ADP + Amylose (R02421, EC 2.4.1.21). Catalysed by starch synthase: glgA (E8A73_030740), glgA (E8A73_038685), E8A73_043355.
(3) Amylose <=> Starch (R02110, EC 2.4.1.18). Catalysed by 1,4-alpha-glucan branching enzyme: E8A73_010970, glgB (E8A73_019115), glgB (E8A73_031505); 1,4-alpha-glucan branching enzyme: E8A73_000315.
(4) Starch <=> Maltodextrin. Starch + n H2O <=> (n+1) Maltodextrin (R11261, EC 3.2.1.68). Catalysed by isoamylase: glgX (E8A73_021630), E8A73_033025.
(5) Maltodextrin <=> 1-alpha-D-[(1->4)-alpha-D-Glucosyl](n-1)-alpha-D-glucopyranoside (R01824, EC 5.4.99.15). Catalysed by (1->4)-alpha-D-glucan 1-alpha-D-glucosylmutase: treY (E8A73_021635).
(6) 1-alpha-D-[(1->4)-alpha-D-Glucosyl](n-1)-alpha-D-glucopyranoside <=> alpha,alpha-Trehalose. 1-alpha-D-[(1->4)-alpha-D-Glucosyl](n-1)-alpha-D-glucopyranoside + H2O <=> alpha,alpha-Trehalose + Maltodextrin (R11256, EC 3.2.1.141). Catalysed by maltooligosyltrehalose trehalohydrolase: treZ (E8A73_021640).

Ornithine-ammonia cycle (module M00978, complete in this genome)
(1) Ammonia <=> L-Glutamine. ATP + L-Glutamate + Ammonia <=> ADP + Orthophosphate + L-Glutamine (R00253, EC 6.3.1.2). Catalysed by glutamine synthetase: glnA (E8A73_018100), E8A73_035830.
(2) L-Glutamine <=> Carbamoyl phosphate. 2 ATP + L-Glutamine + HCO3- + H2O <=> 2 ADP + Orthophosphate + L-Glutamate + Carbamoyl phosphate (R00575, EC 6.3.5.5). Catalysed by carbamoyl-phosphate synthase large subunit: carB (E8A73_018295); carbamoyl-phosphate synthase small subunit: carA (E8A73_026460).
(3) Carbamoyl phosphate <=> L-Citrulline. Carbamoyl phosphate + L-Ornithine <=> Orthophosphate + L-Citrulline (R01398, EC 2.1.3.3). Catalysed by ornithine carbamoyltransferase: argF (E8A73_017510).
(4) L-Citrulline <=> N-(L-Arginino)succinate. ATP + L-Citrulline + L-Aspartate <=> AMP + Diphosphate + N-(L-Arginino)succinate (R01954, EC 6.3.4.5). Catalysed by argininosuccinate synthase: argG (E8A73_021740).
(5) N-(L-Arginino)succinate <=> L-Arginine. N-(L-Arginino)succinate <=> Fumarate + L-Arginine (R01086, EC 4.3.2.1). Catalysed by argininosuccinate lyase: argH (E8A73_028090).
(6) L-Arginine <=> CO2 + Ammonia. L-Arginine + 2 H2O <=> L-Ornithine + CO2 + 2 Ammonia (R13308, EC 3.5.3.27). Catalysed by arginine dihydrolase: E8A73_000505, E8A73_039650.

Guanine ribonucleotide biosynthesis, IMP => GDP,GTP (module M00050, complete in this genome)
(1) IMP <=> Xanthosine 5'-phosphate. IMP + NAD+ + H2O <=> Xanthosine 5'-phosphate + NADH + H+ (R01130, EC 1.1.1.205). Catalysed by IMP dehydrogenase: guaB (E8A73_016930).
(2) Xanthosine 5'-phosphate <=> GMP. ATP + Xanthosine 5'-phosphate + Ammonia <=> AMP + Diphosphate + GMP (R01230, EC 6.3.5.2). Catalysed by GMP synthase (glutamine-hydrolysing): E8A73_023670, guaA (E8A73_033950). Alternatively: ATP + Xanthosine 5'-phosphate + L-Glutamine + H2O <=> AMP + Diphosphate + GMP + L-Glutamate (R01231, EC 6.3.5.2). Catalysed by GMP synthase (glutamine-hydrolysing): E8A73_023670, guaA.
(3) GMP <=> GDP. ATP + GMP <=> ADP + GDP (R00332, EC 2.7.4.8). Catalysed by guanylate kinase: gmk (E8A73_035275).
(4) GDP <=> GTP. ATP + GDP <=> ADP + GTP (R00330, EC 2.7.4.6). Catalysed by nucleoside-diphosphate kinase: ndk (E8A73_047990).

Pyrimidine ribonucleotide biosynthesis, UMP => UDP/UTP,CDP/CTP (module M00052, complete in this genome)
(1) UMP <=> UDP. ATP + UMP <=> ADP + UDP (R00158, EC 2.7.4.22). Catalysed by uridylate kinase: pyrH (E8A73_018375).
(2) UDP <=> UTP. ATP + UDP <=> ADP + UTP (R00156, EC 2.7.4.6). Catalysed by nucleoside-diphosphate kinase: ndk.
(3) UTP <=> CTP. ATP + UTP + Ammonia <=> ADP + Orthophosphate + CTP (R00571, EC 6.3.4.2). Catalysed by CTP synthase: E8A73_018240. Alternatively: ATP + UTP + L-Glutamine + H2O <=> ADP + Orthophosphate + CTP + L-Glutamate (R00573, EC 6.3.4.2). Catalysed by CTP synthase: E8A73_018240.
(4) CTP <=> CDP. ATP + CDP <=> ADP + CTP (R00570, EC 2.7.4.6). Catalysed by nucleoside-diphosphate kinase: ndk.

NAD biosynthesis, aspartate => quinolinate => NAD (module M00115, complete in this genome)
(1) L-Aspartate <=> Iminoaspartate. L-Aspartate + Oxygen <=> Iminoaspartate + Hydrogen peroxide (R00481, EC 1.4.3.16). Catalysed by L-aspartate oxidase: E8A73_011600, nadB (E8A73_015265).
(2) Iminoaspartate <=> Quinolinate. Quinolinate + 2 H2O + Orthophosphate <=> Iminoaspartate + Glycerone phosphate (R04292, EC 2.5.1.72). Catalysed by quinolinate synthase: nadA (E8A73_016965).
(3) Quinolinate <=> Nicotinate D-ribonucleotide. Nicotinate D-ribonucleotide + Diphosphate + CO2 <=> Quinolinate + 5-Phospho-alpha-D-ribose 1-diphosphate (R03348, EC 2.4.2.19). Catalysed by nicotinate-nucleotide pyrophosphorylase (carboxylating): nadC (E8A73_044260).
(4) Nicotinate D-ribonucleotide <=> Deamino-NAD+. ATP + Nicotinate D-ribonucleotide <=> Diphosphate + Deamino-NAD+ (R03005, EC 2.7.7.18). Catalysed by nicotinate-nucleotide adenylyltransferase: E8A73_026730.
(5) Deamino-NAD+ <=> NAD+. ATP + Deamino-NAD+ + L-Glutamine + H2O <=> AMP + Diphosphate + NAD+ + L-Glutamate (R00257, EC 6.3.5.1). Catalysed by NAD+ synthase (glutamine-hydrolysing): nadE (E8A73_016130).

Coenzyme A biosynthesis, pantothenate => CoA (module M00120, complete in this genome)
(1) Pantothenate <=> D-4'-Phosphopantothenate. ATP + Pantothenate <=> ADP + D-4'-Phosphopantothenate (R03018, EC 2.7.1.33). Catalysed by type III pantothenate kinase: E8A73_000960; type II pantothenate kinase: E8A73_029195.
(2) D-4'-Phosphopantothenate <=> (R)-4'-Phosphopantothenoyl-L-cysteine. CTP + D-4'-Phosphopantothenate + L-Cysteine <=> CMP + Diphosphate + (R)-4'-Phosphopantothenoyl-L-cysteine (R04231, EC 6.3.2.5). Catalysed by phosphopantothenoylcysteine decarboxylase / phosphopantothenate---cysteine ligase: coaBC (E8A73_016070).
(3) (R)-4'-Phosphopantothenoyl-L-cysteine <=> Pantetheine 4'-phosphate. (R)-4'-Phosphopantothenoyl-L-cysteine <=> Pantetheine 4'-phosphate + CO2 (R03269, EC 4.1.1.36). Catalysed by phosphopantothenoylcysteine decarboxylase / phosphopantothenate---cysteine ligase: coaBC.
(4) Pantetheine 4'-phosphate <=> Dephospho-CoA. ATP + Pantetheine 4'-phosphate <=> Diphosphate + Dephospho-CoA (R03035, EC 2.7.7.3). Catalysed by pantetheine-phosphate adenylyltransferase: coaD (E8A73_017240).
(5) Dephospho-CoA <=> CoA. ATP + Dephospho-CoA <=> ADP + CoA (R00130, EC 2.7.1.24). Catalysed by dephospho-CoA kinase: coaE (E8A73_034640).

Biotin biosynthesis, pimeloyl-ACP/CoA => biotin (module M00123, complete in this genome)
(1) Pimeloyl-[acyl-carrier protein] <=> 8-Amino-7-oxononanoate. Pimeloyl-[acyl-carrier protein] + L-Alanine <=> 8-Amino-7-oxononanoate + Acyl-carrier protein + CO2 (R10124, EC 2.3.1.47). Catalysed by 8-amino-7-oxononanoate synthase: E8A73_013850.
(2) New starting compound: Pimeloyl-CoA <=> 8-Amino-7-oxononanoate. Pimeloyl-CoA + L-Alanine <=> 8-Amino-7-oxononanoate + CoA + CO2 (R03210, EC 2.3.1.47). Catalysed by 8-amino-7-oxononanoate synthase: E8A73_013850.
(3) 8-Amino-7-oxononanoate <=> 7,8-Diaminononanoate. S-Adenosyl-L-methionine + 8-Amino-7-oxononanoate <=> S-Adenosyl-4-methylthio-2-oxobutanoate + 7,8-Diaminononanoate (R03231, EC 2.6.1.62). Catalysed by adenosylmethionine---8-amino-7-oxononanoate aminotransferase: bioA (E8A73_010105).
(4) 7,8-Diaminononanoate <=> Dethiobiotin. ATP + 7,8-Diaminononanoate + CO2 <=> ADP + Orthophosphate + Dethiobiotin (R03182, EC 6.3.3.3). Catalysed by dethiobiotin synthetase: bioD (E8A73_013855).
(5) Dethiobiotin <=> Biotin. Dethiobiotin + Sulfur donor + 2 S-Adenosyl-L-methionine + 2 e- + 2 H+ <=> Biotin + 2 L-Methionine + 2 5'-Deoxyadenosine (R01078, EC 2.8.1.6). Catalysed by biotin synthase: bioB (E8A73_043545).

Methionine degradation (module M00035, complete in this genome)
(1) L-Methionine <=> S-Adenosyl-L-methionine. Orthophosphate + Diphosphate + S-Adenosyl-L-methionine <=> ATP + L-Methionine + H2O (R00177, EC 2.5.1.6). Catalysed by S-adenosylmethionine synthetase: metK (E8A73_018645).
(2) S-Adenosyl-L-methionine <=> S-Adenosyl-L-homocysteine. S-Adenosyl-L-methionine + DNA cytosine <=> S-Adenosyl-L-homocysteine + 5-Methylcytosine in DNA (R04858, EC 2.1.1.37). Catalysed by DNA (cytosine-5)-methyltransferase 1: E8A73_047610.
(3) S-Adenosyl-L-homocysteine <=> L-Homocysteine. S-Adenosyl-L-homocysteine + H2O <=> Adenosine + L-Homocysteine (R00192, EC 3.13.2.1). Catalysed by adenosylhomocysteinase: ahcY (E8A73_042755).
(4) L-Serine + L-Homocysteine <=> L-Cystathionine. L-Serine + L-Homocysteine <=> L-Cystathionine + H2O (R01290, EC 4.2.1.22). Catalysed by cystathionine beta-synthase: E8A73_017660.

Adenine ribonucleotide biosynthesis, IMP => ADP,ATP (module M00049, complete in this genome)
(1) IMP <=> N6-(1,2-Dicarboxyethyl)-AMP. GTP + IMP + L-Aspartate <=> GDP + Orthophosphate + N6-(1,2-Dicarboxyethyl)-AMP (R01135, EC 6.3.4.4). Catalysed by adenylosuccinate synthase: E8A73_015025.
(2) N6-(1,2-Dicarboxyethyl)-AMP <=> AMP. N6-(1,2-Dicarboxyethyl)-AMP <=> Fumarate + AMP (R01083, EC 4.3.2.2). Catalysed by adenylosuccinate lyase: purB.
(3) AMP <=> ADP. ATP + AMP <=> 2 ADP (R00127, EC 2.7.4.3). Catalysed by adenylate kinase: E8A73_013990.
(4) ADP <=> ATP. ATP + NDP <=> ADP + Nucleoside triphosphate (R00331, EC 2.7.4.6). Catalysed by nucleoside-diphosphate kinase: ndk.

C1-unit interconversion, prokaryotes (module M00140, complete in this genome)
(1) Tetrahydrofolate <=> 5,10-Methylenetetrahydrofolate. 5,10-Methylenetetrahydrofolate + Glycine + H2O <=> Tetrahydrofolate + L-Serine (R00945, EC 2.1.2.1). Catalysed by glycine hydroxymethyltransferase: E8A73_027335.
(2) 5,10-Methylenetetrahydrofolate <=> 5,10-Methenyltetrahydrofolate. 5,10-Methylenetetrahydrofolate + NADP+ <=> 5,10-Methenyltetrahydrofolate + NADPH (R01220, EC 1.5.1.5). Catalysed by methylenetetrahydrofolate dehydrogenase (NADP+) / methenyltetrahydrofolate cyclohydrolase: folD (E8A73_035495).
(3) 5,10-Methenyltetrahydrofolate <=> 10-Formyltetrahydrofolate. 5,10-Methenyltetrahydrofolate + H2O <=> 10-Formyltetrahydrofolate + H+ (R01655, EC 3.5.4.9). Catalysed by methylenetetrahydrofolate dehydrogenase (NADP+) / methenyltetrahydrofolate cyclohydrolase: folD.
(4) 10-Formyltetrahydrofolate <=> Tetrahydrofolate. Tetrahydrofolate + Formate + ATP <=> ADP + Orthophosphate + 10-Formyltetrahydrofolate (R00943, EC 6.3.4.3). Catalysed by formate--tetrahydrofolate ligase: E8A73_026780.

UDP-Glc biosynthesis, Glc => UDP-Glc (module M00549, complete in this genome)
(1) alpha-D-Glucose <=> alpha-D-Glucose 6-phosphate. Reaction R01786 (E8A73_043715, E8A73_016755), as in step 1 of module M00001. Alternatively: Reaction R02189 (E8A73_020375), as in step 1 of module M00001.
(2) alpha-D-Glucose 6-phosphate <=> D-Glucose 1-phosphate. D-Glucose 1-phosphate <=> alpha-D-Glucose 6-phosphate (R00959, EC 5.4.2.2). Catalysed by phosphomannomutase / phosphoglucomutase: E8A73_011730.
(3) D-Glucose 1-phosphate <=> UDP-glucose. UTP + D-Glucose 1-phosphate <=> Diphosphate + UDP-glucose (R00289, EC 2.7.7.9). Catalysed by UTP--glucose-1-phosphate uridylyltransferase: E8A73_012895.

Glycine cleavage system (module M00621, complete in this genome)
(1) Glycine + Lipoylprotein <=> [Protein]-S8-aminomethyldihydrolipoyllysine + CO2 (R03425, EC 1.4.4.2). Catalysed by glycine cleavage system P protein (glycine dehydrogenase) subunit 1: gcvPA (E8A73_027135); glycine cleavage system P protein (glycine dehydrogenase) subunit 2: gcvPB (E8A73_019870).
(2) [Protein]-S8-aminomethyldihydrolipoyllysine + Tetrahydrofolate <=> Dihydrolipoylprotein + 5,10-Methylenetetrahydrofolate + Ammonia (R04125, EC 2.1.2.10). Catalysed by glycine cleavage system T protein (aminomethyltransferase): E8A73_023735, gcvT (E8A73_027145).
(3) Dihydrolipoylprotein <=> Lipoylprotein. Dihydrolipoylprotein + NAD+ <=> Lipoylprotein + NADH + H+ (R03815, EC 1.8.1.4). Catalysed by dihydrolipoyl dehydrogenase: lpdA (E8A73_007355).
(4) From the substrate of step 2: Glycine + Tetrahydrofolate <=> Ammonia + 5,10-Methylenetetrahydrofolate. Glycine + Tetrahydrofolate + NAD+ <=> 5,10-Methylenetetrahydrofolate + Ammonia + CO2 + NADH + H+ (R01221, EC 1.4.1.27). Catalysed by glycine cleavage system P protein (glycine dehydrogenase) subunit 1: gcvPA; glycine cleavage system P protein (glycine dehydrogenase) subunit 2: gcvPB; dihydrolipoyl dehydrogenase: lpdA; glycine cleavage system T protein (aminomethyltransferase): E8A73_023735, gcvT; glycine cleavage system H protein: gcvH (E8A73_027140).

Fatty acid biosynthesis, initiation (module M00082, complete in this genome)
(1) Acetyl-CoA <=> Malonyl-CoA. ATP + Acetyl-CoA + HCO3- <=> ADP + Orthophosphate + Malonyl-CoA (R00742, EC 6.4.1.2). Catalysed by acetyl-CoA carboxylase, biotin carboxylase subunit: E8A73_030460, accC (E8A73_035630), E8A73_043540; acetyl-CoA carboxylase carboxyl transferase subunit alpha: E8A73_010935; acetyl-CoA carboxylase carboxyl transferase subunit beta: accD (E8A73_004190); acetyl-CoA carboxylase biotin carboxyl carrier protein: E8A73_033815, accB (E8A73_035625).
(2) Malonyl-CoA <=> Malonyl-[acyl-carrier protein]. Malonyl-CoA + Acyl-carrier protein <=> CoA + Malonyl-[acyl-carrier protein] (R01626, EC 2.3.1.39). Catalysed by [acyl-carrier-protein] S-malonyltransferase: fabD (E8A73_032740).
(3) From the substrate of step 1: Acetyl-CoA <=> Acetyl-[acyl-carrier protein]. Reaction R01624. No gene is listed for this step.
(4) Acetyl-[acyl-carrier protein] + Malonyl-[acyl-carrier protein] <=> Acetoacetyl-[acp]. Reaction R04355 (E8A73_001200, E8A73_001215, E8A73_022940, E8A73_029290, E8A73_001210, E8A73_001405, E8A73_012345, E8A73_028880, fabF), as in step 1 of module M00083.
Alternative to steps 3-4: Acetyl-CoA + Malonyl-[acyl-carrier protein] <=> Acetoacetyl-[acp]. Acetyl-CoA + Malonyl-[acyl-carrier protein] <=> Acetoacetyl-[acp] + CoA + CO2 (R10707, EC 2.3.1.180). Catalysed by 3-oxoacyl-[acyl-carrier-protein] synthase III: E8A73_001620, E8A73_010990, E8A73_012355, E8A73_012360, E8A73_032730, E8A73_043200, E8A73_044265.

Lipoic acid biosynthesis, plants and bacteria, octanoyl-ACP => dihydrolipoyl-E2/H (module M00881, complete in this genome)
(1) Octanoyl-[acp] <=> [Lipoyl-carrier protein E2]-N6-octanoyl-L-lysine. Octanoyl-[acp] + Lipoyl-carrier protein E2 <=> [Lipoyl-carrier protein E2]-N6-octanoyl-L-lysine + Acyl-carrier protein (R12427, EC 2.3.1.181). Catalysed by lipoyl(octanoyl) transferase: lipB (E8A73_042630).
(2) [Lipoyl-carrier protein E2]-N6-octanoyl-L-lysine <=> Enzyme N6-(dihydrolipoyl)lysine. [Lipoyl-carrier protein E2]-N6-octanoyl-L-lysine + [Fe-S] cluster scaffold protein carrying a [4Fe-4S]2+ cluster + 2 S-Adenosyl-L-methionine + 2 Reduced [2Fe-2S] ferredoxin + 8 H+ <=> Enzyme N6-(dihydrolipoyl)lysine + [Fe-S] cluster scaffold protein + 2 Hydrogen sulfide + 4 Fe2+ + 2 L-Methionine + 2 5'-Deoxyadenosine + 2 Oxidized [2Fe-2S] ferredoxin (R12423, EC 2.8.1.8). Catalysed by lipoyl synthase: lipA (E8A73_006120).
(3) From the substrate of step 1: Octanoyl-[acp] <=> [Glycine cleavage system H]-N6-octanoyl-L-lysine. Octanoyl-[acp] + Glycine cleavage system H <=> [Glycine cleavage system H]-N6-octanoyl-L-lysine + Acyl-carrier protein (R12428, EC 2.3.1.181). Catalysed by lipoyl(octanoyl) transferase: lipB.
(4) [Glycine cleavage system H]-N6-octanoyl-L-lysine <=> Dihydrolipoylprotein. [Glycine cleavage system H]-N6-octanoyl-L-lysine + [Fe-S] cluster scaffold protein carrying a [4Fe-4S]2+ cluster + 2 S-Adenosyl-L-methionine + 2 Reduced [2Fe-2S] ferredoxin + 8 H+ <=> Dihydrolipoylprotein + [Fe-S] cluster scaffold protein + 2 Hydrogen sulfide + 4 Fe2+ + 2 L-Methionine + 2 5'-Deoxyadenosine + 2 Oxidized [2Fe-2S] ferredoxin (R12424, EC 2.8.1.8). Catalysed by lipoyl synthase: lipA.

Proline metabolism (module M00972, complete in this genome)
(1) L-Ornithine <=> L-Glutamate 5-semialdehyde. L-Ornithine + 2-Oxoglutarate <=> L-Glutamate 5-semialdehyde + L-Glutamate (R00667, EC 2.6.1.13). Catalysed by ornithine--oxo-acid transaminase: E8A73_012190, E8A73_024030.
(2) L-Glutamate 5-semialdehyde <=> (S)-1-Pyrroline-5-carboxylate. L-Glutamate 5-semialdehyde <=> (S)-1-Pyrroline-5-carboxylate + H2O (R03314). Non-enzymatic.
(3) (S)-1-Pyrroline-5-carboxylate <=> L-Proline. L-Proline + NAD+ <=> (S)-1-Pyrroline-5-carboxylate + NADH + H+ (R01248, EC 1.5.1.2). Catalysed by pyrroline-5-carboxylate reductase: proC (E8A73_047505). Alternatively: L-Proline + NADP+ <=> (S)-1-Pyrroline-5-carboxylate + NADPH + H+ (R01251, EC 1.5.1.2). Catalysed by pyrroline-5-carboxylate reductase: proC.
(4) L-Proline <=> (S)-1-Pyrroline-5-carboxylate. L-Proline + Quinone <=> (S)-1-Pyrroline-5-carboxylate + Hydroquinone (R01253, EC 1.5.5.2). Catalysed by proline dehydrogenase: E8A73_000450.

Thiamine salvage pathway, HMP/HET => TMP (module M00899, complete in this genome)
(1) 5-(2-Hydroxyethyl)-4-methylthiazole <=> 4-Methyl-5-(2-phosphooxyethyl)thiazole. ATP + 5-(2-Hydroxyethyl)-4-methylthiazole <=> ADP + 4-Methyl-5-(2-phosphooxyethyl)thiazole (R04448, EC 2.7.1.50). Catalysed by hydroxyethylthiazole kinase: thiM (E8A73_028565).
(2) New starting compound: 4-Amino-5-hydroxymethyl-2-methylpyrimidine <=> 4-Amino-2-methyl-5-(phosphooxymethyl)pyrimidine. ATP + 4-Amino-5-hydroxymethyl-2-methylpyrimidine <=> ADP + 4-Amino-2-methyl-5-(phosphooxymethyl)pyrimidine (R03471, EC 2.7.1.49). Catalysed by hydroxymethylpyrimidine/phosphomethylpyrimidine kinase: thiD (E8A73_022390).
(3) 4-Amino-2-methyl-5-(phosphooxymethyl)pyrimidine <=> 4-Amino-5-hydroxymethyl-2-methylpyrimidine diphosphate. ATP + 4-Amino-2-methyl-5-(phosphooxymethyl)pyrimidine <=> ADP + 4-Amino-5-hydroxymethyl-2-methylpyrimidine diphosphate (R04509, EC 2.7.4.7). Catalysed by hydroxymethylpyrimidine/phosphomethylpyrimidine kinase: thiD.
(4) 4-Amino-5-hydroxymethyl-2-methylpyrimidine diphosphate + 4-Methyl-5-(2-phosphooxyethyl)thiazole <=> Thiamin monophosphate. 4-Amino-5-hydroxymethyl-2-methylpyrimidine diphosphate + 4-Methyl-5-(2-phosphooxyethyl)thiazole <=> Diphosphate + Thiamin monophosphate (R03223, EC 2.5.1.3). Catalysed by thiamine-phosphate pyrophosphorylase: E8A73_002520, E8A73_044325.

Zeaxanthin biosynthesis, lycopene => beta-carotene => zeaxanthin (module M01045, complete in this genome)
(1) Lycopene <=> gamma-Carotene (R05341, EC 5.5.1.19). Catalysed by lycopene cyclase CruA: E8A73_015980.
(2) gamma-Carotene <=> beta-Carotene (R03824, EC 5.5.1.19). Catalysed by lycopene cyclase CruA: E8A73_015980.
(3) beta-Carotene => beta-Cryptoxanthin. beta-Carotene + 2 Reduced ferredoxin + H+ + Oxygen <=> beta-Cryptoxanthin + 2 Oxidized ferredoxin + H2O (R07558, EC 1.14.15.24). Catalysed by beta-carotene 3-hydroxylase: E8A73_015965.
(4) beta-Cryptoxanthin => Zeaxanthin. beta-Cryptoxanthin + 2 Reduced ferredoxin + H+ + Oxygen <=> Zeaxanthin + 2 Oxidized ferredoxin + H2O (R07559, EC 1.14.15.24). Catalysed by beta-carotene 3-hydroxylase: E8A73_015965.

C10-C20 isoprenoid biosynthesis, bacteria (module M00364, complete in this genome)
(1) Dimethylallyl diphosphate + Isopentenyl diphosphate <=> Geranyl diphosphate. Dimethylallyl diphosphate + Isopentenyl diphosphate <=> Diphosphate + Geranyl diphosphate (R01658, EC 2.5.1.1). Catalysed by geranylgeranyl diphosphate synthase, type I: E8A73_032580; geranylgeranyl diphosphate synthase, type II: E8A73_007840, E8A73_015945, E8A73_024000.
(2) Geranyl diphosphate + Isopentenyl diphosphate <=> trans,trans-Farnesyl diphosphate. Geranyl diphosphate + Isopentenyl diphosphate <=> Diphosphate + trans,trans-Farnesyl diphosphate (R02003, EC 2.5.1.10). Catalysed by geranylgeranyl diphosphate synthase, type I: E8A73_032580; geranylgeranyl diphosphate synthase, type II: E8A73_007840, E8A73_015945, E8A73_024000.
(3) trans,trans-Farnesyl diphosphate + Isopentenyl diphosphate <=> Geranylgeranyl diphosphate. trans,trans-Farnesyl diphosphate + Isopentenyl diphosphate <=> Diphosphate + Geranylgeranyl diphosphate (R02061, EC 2.5.1.29). Catalysed by geranylgeranyl diphosphate synthase, type I: E8A73_032580; geranylgeranyl diphosphate synthase, type II: E8A73_007840, E8A73_015945, E8A73_024000.

Proline biosynthesis, glutamate => proline (module M00015, complete in this genome)
(1) L-Glutamate <=> L-Glutamyl 5-phosphate. ATP + L-Glutamate <=> ADP + L-Glutamyl 5-phosphate (R00239, EC 2.7.2.11). Catalysed by glutamate 5-kinase: proB (E8A73_012840).
(2) L-Glutamyl 5-phosphate <=> L-Glutamate 5-semialdehyde. L-Glutamate 5-semialdehyde + Orthophosphate + NADP+ <=> L-Glutamyl 5-phosphate + NADPH + H+ (R03313, EC 1.2.1.41). Catalysed by glutamate-5-semialdehyde dehydrogenase: E8A73_034080.
(3) L-Glutamate 5-semialdehyde <=> (S)-1-Pyrroline-5-carboxylate. L-Glutamate 5-semialdehyde <=> (S)-1-Pyrroline-5-carboxylate + H2O (R03314). Non-enzymatic.
(4) (S)-1-Pyrroline-5-carboxylate <=> L-Proline. Reaction R01251 (proC), as in step 3 of module M00972.

Acylglycerol degradation (module M00098, complete in this genome)
(1) Triacylglycerol <=> 1,2-Diacyl-sn-glycerol. Triacylglycerol + H2O <=> 1,2-Diacyl-sn-glycerol + Fatty acid (R02250, EC 3.1.1.3). Catalysed by triacylglycerol lipase: E8A73_022400, E8A73_023525.
(2) 1,2-Diacyl-sn-glycerol <=> 1-Acylglycerol. 1,2-Diacyl-sn-glycerol + H2O <=> 1-Acylglycerol + Fatty acid (R02687, EC 3.1.1.3). Catalysed by triacylglycerol lipase: E8A73_022400, E8A73_023525.
(3) 1-Acylglycerol <=> Glycerol. 1-Acylglycerol + H2O <=> Glycerol + Fatty acid (R01351, EC 3.1.1.23). Catalysed by acylglycerol lipase: E8A73_005530, E8A73_037580.

Phosphatidylethanolamine (PE) biosynthesis, PA => PS => PE (module M00093, complete in this genome)
(1) Phosphatidate <=> CDP-diacylglycerol. CTP + Phosphatidate <=> Diphosphate + CDP-diacylglycerol (R01799, EC 2.7.7.41). Catalysed by phosphatidate cytidylyltransferase: E8A73_023750.
(2) CDP-diacylglycerol <=> Phosphatidylserine. CDP-diacylglycerol + L-Serine <=> CMP + Phosphatidylserine (R01800, EC 2.7.8.8). Catalysed by CDP-diacylglycerol---serine O-phosphatidyltransferase: pssA (E8A73_000340), E8A73_021655, E8A73_040745.
(3) Phosphatidylserine <=> Phosphatidylethanolamine. Phosphatidylserine <=> Phosphatidylethanolamine + CO2 (R02055, EC 4.1.1.65). Catalysed by phosphatidylserine decarboxylase: E8A73_000510, asd (E8A73_010635).

GDP-Man biosynthesis, Fru-6P => GDP-Man (module M01000, complete in this genome)
(1) D-Fructose 6-phosphate <=> D-Mannose 6-phosphate. D-Mannose 6-phosphate <=> D-Fructose 6-phosphate (R00772, EC 5.3.1.8). Catalysed by mannose-6-phosphate isomerase: E8A73_032660.
(2) D-Mannose 6-phosphate <=> D-Mannose 1-phosphate (R01818, EC 5.4.2.8). Catalysed by phosphomannomutase: E8A73_030455; phosphomannomutase / phosphoglucomutase: E8A73_011730.
(3) D-Mannose 1-phosphate <=> GDP-mannose. GTP + D-Mannose 1-phosphate <=> Diphosphate + GDP-mannose (R00885, EC 2.7.7.13). Catalysed by mannose-1-phosphate guanylyltransferase: E8A73_034695; mannose-1-phosphate guanylyltransferase: E8A73_020530.

Cysteine biosynthesis, serine => cysteine (module M00021, complete in this genome)
(1) L-Serine <=> O-Acetyl-L-serine. L-Serine + Acetyl-CoA <=> O-Acetyl-L-serine + CoA (R00586, EC 2.3.1.30). Catalysed by serine O-acetyltransferase: E8A73_024955.
(2) O-Acetyl-L-serine + Hydrogen sulfide <=> L-Cysteine. O-Acetyl-L-serine + Hydrogen sulfide <=> L-Cysteine + Acetate (R00897, EC 2.5.1.47). Catalysed by cysteine synthase: E8A73_013615, cysK (E8A73_024160), cysK (E8A73_024960), cysK (E8A73_030490), E8A73_045710.

Glutathione biosynthesis, glutamate => glutathione (module M00118, complete in this genome)
(1) L-Glutamate <=> gamma-L-Glutamyl-L-cysteine. ATP + L-Glutamate + L-Cysteine <=> ADP + Orthophosphate + gamma-L-Glutamyl-L-cysteine (R00894, EC 6.3.2.2). Catalysed by glutamate---cysteine ligase: E8A73_027490; glutamate---cysteine ligase / carboxylate-amine ligase: E8A73_035090.
(2) gamma-L-Glutamyl-L-cysteine <=> Glutathione. ATP + gamma-L-Glutamyl-L-cysteine + Glycine <=> ADP + Orthophosphate + Glutathione (R00497, EC 6.3.2.3). Catalysed by glutathione synthase: gshB (E8A73_012555).

Assimilatory nitrate reduction, nitrate => ammonia (module M00531, complete in this genome)
(1) Nitrate <=> Nitrite. Nitrite + Acceptor + H2O <=> Nitrate + Reduced acceptor (R00798, EC 1.7.99.-). Catalysed by assimilatory nitrate reductase catalytic subunit: E8A73_021825.
(2) Nitrite <=> Ammonia. Ammonia + 2 H2O + 6 Oxidized ferredoxin <=> Nitrite + 6 Reduced ferredoxin + 6 H+ (R00790, EC 1.7.7.1). Catalysed by ferredoxin-nitrite reductase: E8A73_006830.

GDP-L-Fuc biosynthesis, GDP-Man => GDP-L-Fuc (module M01016, complete in this genome)
(1) GDP-mannose <=> GDP-4-dehydro-6-deoxy-D-mannose. GDP-mannose <=> GDP-4-dehydro-6-deoxy-D-mannose + H2O (R00888, EC 4.2.1.47). Catalysed by GDPmannose 4,6-dehydratase: gmd (E8A73_018810).
(2) GDP-4-dehydro-6-deoxy-D-mannose <=> GDP-L-fucose. GDP-L-fucose + NADP+ <=> GDP-4-dehydro-6-deoxy-D-mannose + NADPH + H+ (R05692, EC 1.1.1.271). Catalysed by GDP-L-fucose synthase: E8A73_007670.

UDP-GlcA/GalA biosynthesis, UDP-Glc => UDP-GlcA => UDP-GalA (module M00999, complete in this genome)
(1) UDP-glucose <=> UDP-glucuronate. UDP-glucose + H2O + 2 NAD+ <=> UDP-glucuronate + 2 NADH + 2 H+ (R00286, EC 1.1.1.22). Catalysed by UDPglucose 6-dehydrogenase: E8A73_001825, E8A73_046465.
